8-amino-7-oxononanoate biosynthesis I in Parabacteroides distasonis ATCC 8503
Subsystem of Generated by homology with MetaCyc database (JunGeng/Microbiota-D3), a genome-scale metabolic model of Parabacteroides distasonis ATCC 8503. It holds 3 reactions and 3 genes.

1. 3-oxo-glutaryl-[acp] methyl ester reductase, EC 1.1.1.100
   3-Ketoglutaryl-ACP-methyl-ester + NADPH + H+ => 3-Hydroxyglutaryl-ACP-methyl-ester + NADP+  (system)
   Genes: WP_005855977.1 or WP_011966068.1

2. pimeloyl-[acp] methyl ester esterase;pimeloyl-[acyl-carrier protein] methyl ester esterase;pimelyl-[acyl-carrier protein] methyl ester esterase, EC 3.1.1.85
   O-[S-(6-methoxycarbonylhexanoyl)pantetheine-4'-phosphoryl]-L-serine(1-) residue + H2O => methanol + H+ + 7-Hydroxy-7-oxoheptanoyl-[acyl-carrier protein]  (system)
   Genes: WP_011966632.1

3. 3-oxo-pimeloyl-[acp] methyl ester reductase, EC 1.1.1.100
   3-Ketopimeloyl-ACP-methyl-esters + NADPH + H+ => 3-hydroxypimeloyl-ACP-methyl-esters + NADP+  (system)
   Genes: WP_005855977.1 or WP_011966068.1

Genes: WP_005855977.1, WP_011966068.1, WP_011966632.1